preQ0 biosynthesis in an organism or community that the file does not name
Subsystem of bin_148 (David-Lee86/min-com-choc), a genome-scale metabolic model of an organism or community that the file does not name. It holds 4 reactions and 4 genes.

1. GTP 7,8-8,9-dihydrolase (GTP-CYCLOHYDRO-I-RXN)
   GTP + H2O => H+ + formate + 7,8-dihydroneopterin 3'-triphosphate  (cytosol)
   Genes: bin_148_contig6_436104_436733_+

2. 6-carboxytetrahydropterin synthase (RXN0-5507)
   7,8-dihydroneopterin 3'-triphosphate + H2O => 6-carboxy-5,6,7,8-tetrahydropterin + acetaldehyde + triphosphate + 2 H+  (cytosol)
   Genes: bin_148_contig5_123866_124522_+

3. 7-carboxy-7-deazaguanine synthase (RXN0-6575)
   H+ + 6-carboxy-5,6,7,8-tetrahydropterin => 7-carboxy-7-deazaguanine + ammonium  (cytosol)
   Genes: bin_148_contig5_122624_123268_+

4. 7-carboxy-7-carbaguanine:ammonia ligase (ADP-forming) (RXN-12093)
   7-carboxy-7-deazaguanine + ammonium + ATP => H+ + preQ0 + ADP + phosphate + H2O  (cytosol)
   Genes: bin_148_contig5_123272_123859_+